One subsystem of iAK692_autotrophy.xml (MEWorkbench/biocomponents), a genome-scale metabolic model of an organism or community that the file does not name: 2 reactions.

reaction | equation | compartment | EC | gene rule | PMID
Manganese (Mn+2) transport via diffusion (extracellular to periplasm) | Mn2+ [cytosol] <-> Mn2 [extra_organism] | several | - | - | -
Boundary reactions, extra_organism, both ways: Mn2.

Subsystem: Mn2+ exchange